SRR9220650.asm1 (Gibbons-Lab/2021_microbiome_course_data): Nucleotide Metabolism
Organism: an organism or community that the file does not name
48 reactions and 20 genes.
The model file names no subsystems; reactions are grouped by the subsystem or pathway that their identifiers have in BiGG, VMH, KEGG or MetaCyc, so a group may be only a fragment of its pathway.

- AMP + Inorganic triphosphate <=> ADP + Diphosphate in the cytosol. Adenylate kinase (Inorganic triphosphate) (EC 2.7.4.3), encoded by k141_105_30. MetaNetX MNXR95451.
- AMP + Inorganic triphosphate <=> ADP + Diphosphate in the cytosol. Adenylate kinase (Inorganic triphosphate), encoded by k141_105_30.
- ADPribose + H2O => AMP + Alpha-D-Ribose 5-phosphate + 2 H+ in the cytosol. ADPribose diphosphatase, encoded by k141_64_130.
- 5-amino-1-(5-phospho-D-ribosyl)imidazole + ATP + Bicarbonate => 5-amino-1-(5-phospho-D-ribosyl)imidazole-4-carboxylate + ADP + H+ + Phosphate in the cytosol. NCAIR synthetase and NCAIR mutase, encoded by k141_48_20 and k141_48_21.
- ATP + Pyridoxamine => ADP + Pyridoxamine 5'-phosphate + H+ in the cytosol. ATP pyridoxal 5'-phosphotransferase, encoded by k141_141_130.
- ATP + CO2 + Ammonium => ADP + Carbamoyl phosphate + 2 H+ in the cytosol. Carbamate kinase, encoded by k141_113_94.
- L-Aspartate + Carbamoyl phosphate => N-Carbamoyl-L-aspartate + H+ + Phosphate in the cytosol. Aspartate carbamoyltransferase, encoded by k141_137_6.
- Cytidine + DTTP <=> CMP + DTDP + H+ in the cytosol. DTTP cytidine 5'-phosphotransferase, encoded by k141_141_160.
- ATP + Ammonium + UTP => ADP + CTP + 2 H+ + Phosphate in the cytosol. CTP synthase  NH3 (EC 6.3.4.2), encoded by k141_113_195. Rhea 16597, 16598; KEGG R00571; MetaNetX MNXR96944.
- ATP + Cytidine => ADP + CMP + H+ in the cytosol. Cytidine kinase (ATP), encoded by k141_141_160.
- Cytidine + GTP => CMP + GDP + H+ in the cytosol. Cytidine kinase (GTP), encoded by k141_141_160.
- Cytidine + DGTP <=> CMP + DGDP + H+ in the cytosol. Cytidylate kinase (dCMP,dGTP), encoded by k141_141_160.
- Cytidine + DATP => CMP + DADP + H+ in the cytosol. DATP cytidine 5'-phosphotransferase, encoded by k141_141_160.
- DATP + Uridine => DADP + UMP + H+ in the cytosol. DATP uridine 5'-phosphotransferase, encoded by k141_141_160.
- Cytidine + DCTP => CMP + DCDP + H+ in the cytosol. DCTP cytidine 5'-phosphotransferase, encoded by k141_141_160.
- DGTP + Uridine => DGDP + UMP + H+ in the cytosol. DGTP uridine 5'-phosphotransferase, encoded by k141_141_160.
- (S)-Dihydroorotate + NAD+ => H+ + NADH + Orotate in the cytosol. Dihydoorotic acid dehydrogenase NAD, encoded by k141_77_125.
- ATP + Deoxyribose => 2-Deoxy-D-ribose 5-phosphate + ADP + H+ in the cytosol. Deoxyribokinase, encoded by k141_18_217.
- DTTP + Uridine => DTDP + UMP + H+ in the cytosol. DTTP uridine 5'-phosphotransferase, encoded by k141_141_160.
- Cytidine + DUTP => CMP + DUDP + H+ in the cytosol. DUTP cytidine 5'-phosphotransferase, encoded by k141_141_160.
- DUTP + H2O => DUMP + Diphosphate + H+ in the cytosol. DUTP diphosphatase, encoded by k141_18_100.
- DUMP + H2O => Deoxyuridine + Phosphate in the cytosol. 5'-nucleotidase (dUMP), encoded by k141_46_29.
- Deoxyuridine + Phosphate <=> 2-Deoxy-D-ribose 1-phosphate + Uracil in the cytosol. Deoxyuridine phosphorylase, encoded by k141_146_62 or k141_146_64.
- Deoxyadenosine + Phosphate <=> 2-Deoxy-D-ribose 1-phosphate + Adenine in the cytosol. Purine-nucleoside phosphorylase (Deoxyadenosine), encoded by k141_146_64.
- Deoxyguanosine + Phosphate <=> 2-Deoxy-D-ribose 1-phosphate + Guanine in the cytosol. Purine-nucleoside phosphorylase (Deoxyguanosine), encoded by k141_146_64.
- Deoxyinosine + Phosphate <=> 2-Deoxy-D-ribose 1-phosphate + Hypoxanthine in the cytosol. Purine-nucleoside phosphorylase (Deoxyinosine), encoded by k141_146_64.
- Inosine + Phosphate <=> Hypoxanthine + Alpha-D-Ribose 1-phosphate in the cytosol. Purine-nucleoside phosphorylase (Inosine), encoded by k141_146_64.
- Adenosine + Phosphate <=> Adenine + Alpha-D-Ribose 1-phosphate in the cytosol. Purine-nucleoside phosphorylase (Adenosine), encoded by k141_146_64.
- Phosphate + Xanthosine <=> Alpha-D-Ribose 1-phosphate + Xanthine in the cytosol. Purine-nucleoside phosphorylase (Xanthosine), encoded by k141_146_64.
- Cytidine + Phosphate <=> Cytosine + Alpha-D-Ribose 1-phosphate in the cytosol. Pyrimidine-nucleoside phosphorylase (cytosine), encoded by k141_146_62.
- DUTP + Uridine => DUDP + UMP + H+ in the cytosol. DUTP uridine 5'-phosphotransferase, encoded by k141_141_160.
- ATP + L-Glutamate + TRNA (Glu) => AMP + L-Glutamyl-tRNA(Glu) + Diphosphate in the cytosol. Glutamyl-tRNA synthetase, encoded by k141_79_155.
- 5-Methylcytosine + H2O + H+ => Ammonium + Thymine in the cytosol. 5-Methylcytosine aminohydrolase (EC 3.5.4.1), encoded by k141_105_151 or k141_79_287. Rhea 30759, 30760; KEGG R01411; MetaNetX MNXR101425.
- DITP(4-) + H2O => DIMP C10H12N4O7P + Diphosphate + H+ in the cytosol. Nucleoside triphosphate pyrophosphorylase (ditp), encoded by k141_113_15.
- H2O + XTP => Diphosphate + Xanthosine 5'-phosphate + H+ in the cytosol. Nucleoside triphosphate pyrophosphorylase (xtp), encoded by k141_113_15.
- DGTP + H2O => DGMP + Diphosphate + H+ in the cytosol. Nucleoside triphosphate pyrophosphorylase (dgtp), encoded by k141_113_15.
- GTP + H2O => GMP + Diphosphate + H+ in the cytosol. Nucleoside triphosphate pyrophosphorylase (gtp), encoded by k141_113_15.
- H2O + UTP => Diphosphate + UMP + H+ in the cytosol. Nucleoside triphosphate pyrophosphorylase (utp), encoded by k141_113_15.
- H2O + ITP => IMP + Diphosphate + H+ in the cytosol. Nucleoside triphosphate pyrophosphorylase (itp), encoded by k141_113_15.
- Guanosine + Phosphate => Guanine + Alpha-D-Ribose 1-phosphate in the cytosol. Purine-nucleoside phosphorylase (Guanosine), encoded by k141_146_64.
- Phosphate + Uridine => Alpha-D-Ribose 1-phosphate + Uracil in the cytosol. Pyrimidine-nucleoside phosphorylase (uracil), encoded by k141_146_62.
- Cytidine + UTP => CMP + UDP + H+ in the cytosol. UTP cytidine 5'-phosphotransferase, encoded by k141_141_160.
- DCTP + Uridine => DCDP + UMP + H+ in the cytosol. DCTP uridine 5'-phosphotransferase, encoded by k141_141_160.
- Uridine + UTP => UDP + UMP + H+ in the cytosol. UTP uridine 5'-phosphotransferase, encoded by k141_141_160.
- ATP + Uridine => ADP + UMP + H+ in the cytosol. Uridine kinase (ATP:Uridine), encoded by k141_141_160.
- GTP + Uridine => GDP + UMP + H+ in the cytosol. Uridine kinase (GTP:Uridine), encoded by k141_141_160.
- ITP + Uridine => IDP + UMP + H+ in the cytosol. Uridine kinase (ITP:Uridine), encoded by k141_141_160.
- Cytidine + ITP => CMP + IDP + H+ in the cytosol. ITP cytidine 5'-phosphotransferase, encoded by k141_77_40.